1496.3130.PATRIC.KEGGprot.bhi (csbl/cdifficile_diet_interactions): Aminobenzoate degradation
Organism: an organism or community that the file does not name
4 reactions and 8 genes.
The model file names no subsystems; reactions are grouped by the subsystem or pathway that their identifiers have in BiGG, VMH, KEGG or MetaCyc, so a group may be only a fragment of its pathway.
The model names genes by KEGG entries, such as cdc:CD196_2518. These are probably homologs, not this organism's own genes.

- 3-Hydroxy-5-oxohexanoate + Acetyl-CoA <=> 3-Hydroxy-5-oxohexanoyl-CoA + Acetate in the cytosol. 3-hydroxy-5-oxohexanoyl-CoA:acetate CoA-transferase (EC 2.8.3.-, 2.8.3.8), encoded by cdc:CD196_2518 or cdf:CD630_26780.
- Cyanobenzene + 2 H2O <=> Benzoate + NH3 in the cytosol. Nitrile aminohydrolase (EC 3.5.5.1), encoded by lrs:PX52LOC_04805 or cdf:CD630_28420.
- Benzamide + H2O => NH3 + Benzoate in the cytosol. Acylamide aminohydrolase (EC 3.5.1.4), encoded by fbt:D770_25305 or lagg:B0E33_10030 or vei:Veis_0353.
- 4-Hydroxybenzoate + H+ => Phenol + CO2 in the cytosol. 4-Hydroxybenzoate Carboxy-Lyase (Phenol-Forming) (EC 4.1.1.61), encoded by din:Selin_2041.